Pelethosoma_sp944332155_corn_gapFilled_adapted (ParkinsonLab/Chicken_microbiome): Bifidobacterium shunt
Organism: an organism or community that the file does not name
22 reactions and 7 genes.

1. ATP:pyruvate 2-O-phosphotransferase, EC 2.7.1.40
   H+ + ADP + Phosphoenolpyruvate → ATP + Pyruvate  (cytosol)
   Genes: k141_135_3_1373 or k141_237_8609_7206

2. (S)-Lactate:NAD+ oxidoreductase, EC 1.1.1.27
   NAD + L-Lactate ⇌ H+ + Pyruvate + NADH  (cytosol)
   Genes: k141_95_1272_391

3. ATP:acetate phosphotransferase, EC 2.7.2.1
   ATP + Acetate ⇌ ADP + Acetylphosphate  (cytosol)
   Genes: k141_104_4024_5190

4. GTP:pyruvate 2-O-phosphotransferase, EC 2.7.1.40
   H+ + Phosphoenolpyruvate + GDP → Pyruvate + GTP  (cytosol)
   Genes: k141_135_3_1373 or k141_237_8609_7206

5. CTP:pyruvate 2-O-phosphotransferase, EC 2.7.1.40
   H+ + Phosphoenolpyruvate + CDP → Pyruvate + CTP  (cytosol)
   Genes: k141_135_3_1373 or k141_237_8609_7206

6. UTP:pyruvate 2-O-phosphotransferase, EC 2.7.1.40
   H+ + Phosphoenolpyruvate + UDP → Pyruvate + UTP  (cytosol)
   Genes: k141_135_3_1373 or k141_237_8609_7206

7. ITP:pyruvate 2-O-phosphotransferase, EC 2.7.1.40
   H+ + Phosphoenolpyruvate + IDP → Pyruvate + ITP  (cytosol)
   Genes: k141_135_3_1373 or k141_237_8609_7206

8. dATP:pyruvate 2-O-phosphotransferase, EC 2.7.1.40
   H+ + Phosphoenolpyruvate + dADP → Pyruvate + dATP  (cytosol)
   Genes: k141_135_3_1373 or k141_237_8609_7206

9. 2-Phospho-D-glycerate 2,3-phosphomutase, EC 5.4.2.12
   2-Phospho-D-glycerate ⇌ 3-Phosphoglycerate  (cytosol)
   Genes: k141_122_665_2158

10. ATP:3-phospho-D-glycerate 1-phosphotransferase, EC 2.7.2.3
   ATP + 3-Phosphoglycerate ⇌ ADP + 1,3-Bisphospho-D-glycerate  (cytosol)
   Genes: k141_129_1892_3070

11. dGTP:pyruvate 2-O-phosphotransferase, EC 2.7.1.40
   H+ + Phosphoenolpyruvate + dGDP → Pyruvate + dGTP  (cytosol)
   Genes: k141_135_3_1373 or k141_237_8609_7206

12. NTP:pyruvate O2-phosphotransferase, EC 2.7.1.40
   H+ + Phosphoenolpyruvate + NDP → Pyruvate + NTP  (cytosol)
   Genes: k141_135_3_1373 or k141_237_8609_7206

13. 3-Mercaptolactate:NAD+ oxidoreductase, EC 1.1.1.27
   NAD + 3-Mercaptolactate ⇌ H+ + NADH + Mercaptopyruvate  (cytosol)
   Genes: k141_95_1272_391

14. D-Fructose 6-phosphate:D-glyceraldehyde-3-phosphate glycolaldehyde transferase, EC 2.2.1.1
   D-fructose-6-phosphate + Glyceraldehyde3-phosphate ⇌ D-Xylulose5-phosphate + D-Erythrose4-phosphate  (cytosol)
   Genes: k141_249_4115_2139

15. Sedoheptulose-7-phosphate:D-glyceraldehyde-3-phosphate glycolaldehyde transferase, EC 2.2.1.1
   Glyceraldehyde3-phosphate + Sedoheptulose7-phosphate ⇌ ribose-5-phosphate + D-Xylulose5-phosphate  (cytosol)
   Genes: k141_249_4115_2139

16. sedoheptulose-7-phosphate:D-glyceraldehyde-3-phosphate glycolaldehydetransferase, EC 2.2.1.1
   ribose-5-phosphate + Aminofructose 6-phosphate ⇌ Sedoheptulose7-phosphate + Iminoerythrose 4-phosphate  (cytosol)
   Genes: k141_249_4115_2139

17. D-Sedoheptulose-7-phosphate:thiamin diphosphate glycolaldehydetransferase, EC 2.2.1.1
   Sedoheptulose7-phosphate + TPP ⇌ ribose-5-phosphate + 2-(1,2-Dihydroxyethyl)-TPP  (cytosol)
   Genes: k141_249_4115_2139

18. D-xylulose-5-phosphate:thiamin diphosphate glycolaldehydetransferase, EC 2.2.1.1
   D-Xylulose5-phosphate + TPP ⇌ Glyceraldehyde3-phosphate + 2-(1,2-Dihydroxyethyl)-TPP  (cytosol)
   Genes: k141_249_4115_2139

19. Sedoheptulose-7-phosphate:D-glyceraldehyde-3-phosphate glycolaldehyde transferase, EC 2.2.1.1
   Glyceraldehyde3-phosphate + Sedoheptulose7-phosphate ⇌ D-Xylulose5-phosphate + alpha-D-Ribose 5-phosphate  (cytosol)
   Genes: k141_249_4115_2139

20. beta-D-Fructose 6-phosphate:D-glyceraldehyde-3-phosphate glycolaldehyde transferase, EC 2.2.1.1
   Glyceraldehyde3-phosphate + 6-O-phosphonato-beta-D-fructofuranose ⇌ D-Xylulose5-phosphate + D-Erythrose4-phosphate  (cytosol)
   Genes: k141_249_4115_2139

21. sedoheptulose-7-phosphate:D-glyceraldehyde-3-phosphate glycolaldehydetransferase, EC 2.2.1.1
   Aminofructose 6-phosphate + alpha-D-Ribose 5-phosphate ⇌ Sedoheptulose7-phosphate + Iminoerythrose 4-phosphate  (cytosol)
   Genes: k141_249_4115_2139

22. D-Sedoheptulose-7-phosphate:thiamin diphosphate glycolaldehydetransferase, EC 2.2.1.1
   Sedoheptulose7-phosphate + TPP ⇌ 2-(1,2-Dihydroxyethyl)-TPP + alpha-D-Ribose 5-phosphate  (cytosol)
   Genes: k141_249_4115_2139

Genes: k141_135_3_1373, k141_237_8609_7206, k141_104_4024_5190, k141_95_1272_391, k141_249_4115_2139, k141_129_1892_3070, k141_122_665_2158